A KEGG organism pathway
Organism: Mycoplasma capricolum subsp. capricolum ATCC 27343 (Prokaryotes > Bacteria > Mycoplasmatota > Mycoplasma)
The steps and any description are KEGG's general ones. This genome's genes are matched to them by orthology.

## Reaction sequence 1
1. Pyruvate + Thiamin diphosphate => 2-(alpha-Hydroxyethyl)thiamine diphosphate. Pyruvate + Thiamin diphosphate <=> 2-(alpha-Hydroxyethyl)thiamine diphosphate + CO2 (R00014, EC 1.2.4.1). Catalysed by pyruvate dehydrogenase E1 component subunit alpha: pdhA (MCAP_0225); pyruvate dehydrogenase E1 component subunit beta: pdhB (MCAP_0226).
2. 2-(alpha-Hydroxyethyl)thiamine diphosphate + Enzyme N6-(lipoyl)lysine <=> [Dihydrolipoyllysine-residue acetyltransferase] S-acetyldihydrolipoyllysine + Thiamin diphosphate (R03270, EC 1.2.4.1). Catalysed by pyruvate dehydrogenase E1 component subunit alpha: pdhA; pyruvate dehydrogenase E1 component subunit beta: pdhB.
3. [Dihydrolipoyllysine-residue acetyltransferase] S-acetyldihydrolipoyllysine <=> Acetyl-CoA + Enzyme N6-(dihydrolipoyl)lysine. Acetyl-CoA + Enzyme N6-(dihydrolipoyl)lysine <=> CoA + [Dihydrolipoyllysine-residue acetyltransferase] S-acetyldihydrolipoyllysine (R02569, EC 2.3.1.12). Catalysed by pyruvate dehydrogenase E2 component (dihydrolipoyllysine-residue acetyltransferase): pdhC (MCAP_0227).
* Alternative to steps 1-3: Pyruvate => Acetyl-CoA. Pyruvate + CoA + NAD+ <=> Acetyl-CoA + CO2 + NADH + H+ (R00209, EC 1.2.1.104). Catalysed by pyruvate dehydrogenase E1 component subunit alpha: pdhA; pyruvate dehydrogenase E1 component subunit beta: pdhB; dihydrolipoyl dehydrogenase: MCAP_0427, pdhD (MCAP_0228); pyruvate dehydrogenase E2 component (dihydrolipoyllysine-residue acetyltransferase): pdhC.
4. Enzyme N6-(dihydrolipoyl)lysine <=> Enzyme N6-(lipoyl)lysine. Enzyme N6-(dihydrolipoyl)lysine + NAD+ <=> Enzyme N6-(lipoyl)lysine + NADH + H+ (R07618, EC 1.8.1.4). Catalysed by dihydrolipoyl dehydrogenase: MCAP_0427, pdhD.

This pathway is Citrate cycle (TCA cycle) - Mycoplasma capricolum subsp. capricolum ATCC 27343.
KEGG pathway mcp00020
Class: Metabolism > Carbohydrate metabolism

The citrate cycle (TCA cycle, Krebs cycle) is an important aerobic pathway for the final steps of the oxidation of carbohydrates and fatty acids. The cycle starts with acetyl-CoA, the activated form of acetate, derived from glycolysis and pyruvate oxidation for carbohydrates and from beta oxidation of fatty acids. The two-carbon acetyl group in acetyl-CoA is transferred to the four-carbon compound of oxaloacetate to form the six-carbon compound of citrate. In a series of reactions two carbons in citrate are oxidized to CO2 and the reaction pathway supplies NADH for use in the oxidative phosphorylation and other metabolic processes. The pathway also supplies important precursor metabolites including 2-oxoglutarate. At the end of the cycle the remaining four-carbon part is transformed back to oxaloacetate. According to the genome sequence data, many organisms seem to lack genes for the full cycle, but contain genes for specific segments.

## Modules complete in this genome
* Pyruvate oxidation, pyruvate => acetyl-CoA (M00307)
